One subsystem of AGORA 1.03 Selenomonas ruminantium AC2024, a genome-scale metabolic model of Selenomonas ruminantium AC2024: 52 reactions and 26 genes.

1. deoxycytidine kinase
   ATP + Deoxycytidine <=> ADP + dCMP + H+  (cytosol)

2. Cytidylate Kinase (dCMP), EC 2.7.4.13, 2.7.4.14, 2.7.4.25
   ATP + dCMP <=> ADP + dCDP  (cytosol)
   Genes: g.242786.CDS.1676 or g.242786.CDS.2034

3. Nucleoside-Diphosphate Kinase (ATP:dCDP), EC 2.7.4.6
   ATP + dCDP <=> ADP + dCTP  (cytosol)
   Genes: g.242786.CDS.1280

4. Adenylate Kinase, EC 2.7.4.3
   AMP + ATP <=> 2 ADP  (cytosol)
   Genes: g.242786.CDS.1808

5. Adenylate Cyclase, EC 4.6.1.1
   ATP => 3,5-cyclic AMP(1-) + Diphosphate  (cytosol)
   Genes: g.242786.CDS.1713 or g.242786.CDS.1713

6. ADPribose Diphosphatase, EC 3.6.1.13
   ADPribose + H2O => AMP + 2 H+ + alpha-D-Ribose 5-phosphate  (cytosol)
   Genes: g.242786.CDS.1752

7. Adenylosuccinate Synthase, EC 6.3.4.4
   L-aspartate(1-) + GTP + IMP => N6-(1,2-Dicarboxyethyl)-AMP + GDP + 2 H+ + phosphate  (cytosol)
   Genes: g.242786.CDS.453

8. 3, 5-Bisphosphate Nucleotidase, EC 3.1.3.7, 3.1.3.97
   H2O + adenosine 3,5-bismonophosphate(4-) => AMP + phosphate  (cytosol)
   Genes: unknown gene

9. ATPcytidine 5-Phosphotransferase, EC 2.7.1.213, 2.7.1.48
   ATP + Cytidine => ADP + CMP + H+  (cytosol)
   Genes: g.242786.CDS.1475 or g.242786.CDS.1184

10. cytidine kinase (GTP), EC 2.7.1.213, 2.7.1.48
   Cytidine + GTP => CMP + GDP + H+  (cytosol)
   Genes: g.242786.CDS.1184 or g.242786.CDS.1475

11. Cytidylate Kinase (CMP), EC 2.7.4.14, 2.7.4.25
   ATP + CMP <=> ADP + CDP  (cytosol)
   Genes: g.242786.CDS.1676 or g.242786.CDS.2034

12. Nucleoside-Diphosphate Kinase (ATP:CDP), EC 2.7.4.6
   ATP + CDP <=> ADP + CTP  (cytosol)
   Genes: g.242786.CDS.1280

13. ribonucleoside-triphosphate reductase (CTP), EC 1.17.4.2
   CTP + Reduced thioredoxin => dCTP + H2O + Oxidized thioredoxin  (cytosol)
   Genes: g.242786.CDS.238 or g.242786.CDS.1977

14. Deoxyuridine Phosphorylase, EC 2.4.2.1, 2.4.2.2, 2.4.2.3
   Deoxyuridine + phosphate <=> 2-Deoxy-D-ribose 1-phosphate + uracil  (cytosol)
   Genes: (g.242786.CDS.2042 or g.242786.CDS.1384) or g.242786.CDS.784

15. IMP Dehydrogenase, EC 1.1.1.205
   H2O + IMP + NAD+ => H+ + NADH + Xanthosine 5-phosphate  (cytosol)
   Genes: g.242786.CDS.2063

16. GMP Synthase, EC 6.3.5.2
   ATP + L-glutamine + H2O + Xanthosine 5-phosphate => AMP + L-glutamate(1-) + GMP + 2 H+ + Diphosphate  (cytosol)
   Genes: g.242786.CDS.500

17. Guanylate Kinase (GMP:ATP), EC 2.7.4.8
   ATP + GMP <=> ADP + GDP  (cytosol)
   Genes: g.242786.CDS.2194 or g.242786.CDS.2194

18. guanylate kinase (GMPdATP), EC 2.7.4.8
   dATP + GMP <=> dADP + GDP  (cytosol)
   Genes: g.242786.CDS.2194

19. Nucleoside-Diphosphate Kinase (ATP:dADP), EC 2.7.4.6
   ATP + dADP <=> ADP + dATP  (cytosol)
   Genes: g.242786.CDS.1280

20. ATP:AMP Phosphotransferase Ec:2.7.4.11
   ATP + dAMP(2-) <=> ADP + dADP  (cytosol)
   Genes: g.242786.CDS.1808

21. 5-Nucleotidase (GMP), EC 3.1.3.5
   GMP + H2O => Guanosine + phosphate  (cytosol)
   Genes: g.242786.CDS.2399

22. Guanosine Aminohydrolase, EC 3.5.4.15
   Guanosine + H2O + H+ <=> Ammonium + xanthosine  (cytosol)
   Genes: g.242786.CDS.1343

23. Purine-Nucleoside Phosphorylase (Xanthosine), EC 2.4.2.-, 2.4.2.1
   phosphate + xanthosine <=> alpha-D-Ribose 1-phosphate + Xanthine  (cytosol)
   Genes: g.242786.CDS.1384 or g.242786.CDS.2042

24. Purine-Nucleoside Phosphorylase (Adenosine), EC 2.4.2.1
   Adenosine + phosphate <=> Adenine + alpha-D-Ribose 1-phosphate  (cytosol)
   Genes: g.242786.CDS.2042 or g.242786.CDS.1384

25. 5-Nucleotidase (XMP), EC 3.1.3.5
   H2O + Xanthosine 5-phosphate => phosphate + xanthosine  (cytosol)
   Genes: g.242786.CDS.2399

26. Nucleoside-Diphosphate Kinase (ATP:GDP), EC 2.7.4.6
   ATP + GDP <=> ADP + GTP  (cytosol)
   Genes: g.242786.CDS.1280

27. Nucleoside-Diphosphate Kinase (ATP:UDP), EC 2.7.4.6
   ATP + UDP <=> ADP + UTP  (cytosol)
   Genes: g.242786.CDS.1280

28. CTP Synthase (NH3), EC 6.3.4.2
   ATP + Ammonium + UTP => ADP + CTP + 2 H+ + phosphate  (cytosol)
   Genes: g.242786.CDS.2339 or g.242786.CDS.1867

29. UTPcytidine 5-phosphotransferase
   Cytidine + UTP => CMP + H+ + UDP  (cytosol)
   Genes: g.242786.CDS.1184 or g.242786.CDS.1475

30. ribonucleoside-triphosphate reductase (UTP), EC 1.17.4.2
   Reduced thioredoxin + UTP => dUTP + H2O + Oxidized thioredoxin  (cytosol)
   Genes: g.242786.CDS.1977 or g.242786.CDS.238

31. Nucleoside-Diphosphate Kinase (ATP:dUDP), EC 2.7.4.6
   ATP + dUDP <=> ADP + dUTP  (cytosol)
   Genes: g.242786.CDS.1280

32. 5-Nucleotidase (dAMP), EC 3.1.3.5, 3.1.3.89
   dAMP(2-) + H2O => 2-deoxyadenosine + phosphate  (cytosol)
   Genes: g.242786.CDS.2399

33. 5-Nucleotidase (AMP), EC 3.1.3.5
   AMP + H2O => Adenosine + phosphate  (cytosol)
   Genes: g.242786.CDS.2399

34. Adenosine Kinase, EC 2.7.1.20, 2.7.1.74
   Adenosine + ATP => ADP + AMP + H+  (cytosol)
   Genes: g.242786.CDS.2351

35. ribonucleoside-triphosphate reductase (ATP), EC 1.17.4.2
   ATP + Reduced thioredoxin => dATP + H2O + Oxidized thioredoxin  (cytosol)
   Genes: g.242786.CDS.1977 or g.242786.CDS.238

36. ribonucleoside-triphosphate reductase (GTP), EC 1.17.4.2
   GTP + Reduced thioredoxin => dGTP + H2O + Oxidized thioredoxin  (cytosol)
   Genes: g.242786.CDS.238 or g.242786.CDS.1977

37. Nucleoside-Diphosphate Kinase (ATP:dGDP), EC 2.7.4.6
   ATP + dGDP <=> ADP + dGTP  (cytosol)
   Genes: g.242786.CDS.1280

38. Nucleoside triphosphate tripolyhydrolase, EC 3.1.5.1
   dGTP + H2O => Deoxyguanosine + triphosphate(5-)  (cytosol)
   Genes: g.242786.CDS.1978

39. ATP:Deoxyguanosine 5-Phosphotransferase
   ATP + Deoxyguanosine => ADP + dGMP + H+  (cytosol)

40. Deoxyguanylate Kinase (dGMP:ATP), EC 2.7.4.12, 2.7.4.13, 2.7.4.8
   ATP + dGMP <=> ADP + dGDP  (cytosol)
   Genes: g.242786.CDS.2194 or g.242786.CDS.2194

41. 5-Nucleotidase (dGMP), EC 3.1.3.5, 3.1.3.89
   dGMP + H2O => Deoxyguanosine + phosphate  (cytosol)
   Genes: g.242786.CDS.2399

42. adenylate kinase (Inorganic triphosphate), EC 2.7.4.3
   AMP + triphosphate(5-) <=> ADP + Diphosphate  (cytosol)
   Genes: g.242786.CDS.1808

43. Sulfate Adenylyltransferase, EC 2.7.7.4
   ATP + H+ + sulfate => 5-adenylyl sulfate(2-) + Diphosphate  (cytosol)
   Genes: g.242786.CDS.1683 or g.242786.CDS.1896

44. Adenylyl-Sulfate Kinase, EC 2.7.1.25
   5-adenylyl sulfate(2-) + ATP => ADP + H+ + Phosphoadenosine phosphosulfate  (cytosol)
   Genes: g.242786.CDS.1896

45. Thymidine Kinase (ATP:Thymidine), EC 2.7.1.145, 2.7.1.21
   ATP + Thymidine => ADP + dTMP + H+  (cytosol)

46. DTMP Kinase, EC 2.7.4.12, 2.7.4.13, 2.7.4.9
   ATP + dTMP => ADP + dTDP  (cytosol)
   Genes: g.242786.CDS.1358

47. Nucleoside-Diphosphate Kinase (ATP:dTDP), EC 2.7.4.6
   ATP + dTDP <=> ADP + dTTP  (cytosol)
   Genes: g.242786.CDS.1280

48. Nucleoside triphosphate pyrophosphorylase (dttp), EC 3.6.1.19, 3.6.1.9
   dTTP + H2O => dTMP + H+ + Diphosphate  (cytosol)

49. UMP Kinase, EC 2.7.4.14, 2.7.4.22, 2.7.4.4
   ATP + UMP <=> ADP + UDP  (cytosol)
   Genes: g.242786.CDS.1808 or g.242786.CDS.2194

50. ATP:dUMP Phosphotransferase
   ATP + dUMP <=> ADP + dUDP  (cytosol)
   Genes: g.242786.CDS.2194

51. ITPcytidine 5-phosphotransferase
   Cytidine + ITP(3-) => CMP + H+ + IDP(3-)  (cytosol)
   Genes: g.242786.CDS.2034 or g.242786.CDS.1676

52. Nucleoside-Diphosphate Kinase (ATP:IDP), EC 2.7.4.6
   ATP + IDP(3-) <=> ADP + ITP(3-)  (cytosol)
   Genes: g.242786.CDS.1280

Subsystem: Nucleotide interconversion